EMBL GEMs Porphyromonas somerae DSM 23386: Transport, Outer Membrane
Organism: Porphyromonas somerae DSM 23386
21 reactions and 4 genes.
The model file names no subsystems; reactions are grouped by the subsystem or pathway that their identifiers have in BiGG, VMH, KEGG or MetaCyc, so a group may be only a fragment of its pathway.

reaction | equation | compartment | EC | gene rule | PMID
2-oxobutanoate transport via diffusion (extracellular to periplasm) | 2-Oxobutanoate [extracellular space] ⇌ 2-Oxobutanoate [periplasm] | several | - | WP_018027691.1 | -
3-methylbutanoic acid transport via diffusion (extracellular to periplasm) | 3-Methylbutanoic acid [extracellular space] ⇌ 3-Methylbutanoic acid [periplasm] | several | - | WP_018027691.1 | -
4-Hydroxybenzoate transport (extracellular) | 4-Hydroxybenzoate [extracellular space] ⇌ 4-Hydroxybenzoate [periplasm] | several | - | WP_018027691.1 | -
Butanol transport via diffusion (extracellular to periplasm) | Butanol [extracellular space] ⇌ Butanol [periplasm] | several | - | WP_018027691.1 | -
Catechol transport via diffusion  extracellular to periplasm | Catechol [extracellular space] ⇌ Catechol [periplasm] | several | - | - | -
Cromate transport via diffusion (extracellular to periplasm) | Chromate [extracellular space] ⇌ Chromate [periplasm] | several | - | WP_018027691.1 | -
Deoxyadenosine transport via diffusion (extracellular to periplasm) | Deoxyadenosine [extracellular space] ⇌ Deoxyadenosine [periplasm] | several | - | - | -
Deoxycytidine transport via diffusion (extracellular to periplasm) | Deoxycytidine [extracellular space] ⇌ Deoxycytidine [periplasm] | several | - | - | -
Deoxyuridine transport via diffusion (extracellular to periplasm) | Deoxyuridine [extracellular space] ⇌ Deoxyuridine [periplasm] | several | - | - | -
Guanine transport via diffusion (extracellular to periplasm) | Guanine [extracellular space] ⇌ Guanine [periplasm] | several | - | WP_018027691.1 | -
Hexadecanoate transport via facilitated irreversible diffusion (extracellular to periplasm) | Hexadecanoate (n-C16:0) [extracellular space] → Hexadecanoate (n-C16:0) [periplasm] | several | - | - | -
Isobutyrate transport via diffusion (extracellular to periplasm) | Isobutyrate [extracellular space] ⇌ Isobutyrate [periplasm] | several | - | WP_018027691.1 | -
Inosine transport via diffusion (extracellular to periplasm) | Inosine [extracellular space] ⇌ Inosine [periplasm] | several | - | - | -
KDO(2)-lipid IV A transport via vector (periplasm to extracellular) | KDO(2)-lipid IV(A) [periplasm] → KDO(2)-lipid IV(A) [extracellular space] | several | - | - | -
Protoheme transport irreversible out via diffusion (periplasm to extracellular) | Protoheme [periplasm] → Protoheme [extracellular space] | several | - | - | -
Salmochelin S4 Fe III transport via ton system extracellular | H+ [periplasm] + Salmochelin-S4-Fe-III [extracellular space] → H+ [cytosol] + Salmochelin-S4-Fe-III [periplasm] | several | - | - | -
Toluene  outer membrane porin transport | Toluene [extracellular space] ⇌ Toluene [periplasm] | several | - | WP_018027691.1 | -
Novobiocin transport via diffusion (extracellular to periplasm) | Novobiocin [extracellular space] ⇌ Novobiocin [periplasm] | several | - | none (spontaneous) | -
Novobiocin transport via TolC system | H+ [periplasm] + Novobiocin [periplasm] → H+ [cytosol] + Novobiocin [extracellular space] | several | - | WP_018027889.1 and WP_018027890.1 and WP_018029064.1 | -
Rifampin transport via diffusion (extracellular to periplasm) | Rifampin [extracellular space] ⇌ Rifampin [periplasm] | several | - | none (spontaneous) | -
Rifampin transport via TolC system | H+ [periplasm] + Rifampin [periplasm] → H+ [cytosol] + Rifampin [extracellular space] | several | - | WP_018027889.1 and WP_018027890.1 and WP_018029064.1 | -